One subsystem of Lactobacillus sp. HMSC056D05 (Tjmoutinho/Lactobacillus), a genome-scale metabolic model of Lactobacillus sp. HMSC056D05: 15 reactions and 17 genes.
The model file names no subsystems; reactions are grouped by the subsystem or pathway that their identifiers have in BiGG, VMH, KEGG or MetaCyc, so a group may be only a fragment of its pathway.

1. ATP:L-arabinose 1-phosphotransferase, EC 2.7.1.46
   ATP + L-Arabinose <-> ADP + H+ + beta-L-Arabinose 1-phosphate  (cytosol)
   Genes: 1739473_._3_._peg_._1536

2. CDP-3,6-dideoxy-D-glucose 2-epimerase, EC 5.1.3.10
   CDPparatose <-> CDPtyvelose  (cytosol)
   Genes: 1739473_._3_._peg_._1402

3. N-Acetyl-D-glucosamine 1-phosphate 1,6-phosphomutase, EC 5.4.2.3
   N-Acetyl-D-glucosamine 6-phosphate <-> N-Acetyl-D-glucosamine1-phosphate  (cytosol)
   Genes: 1739473_._3_._peg_._3076 or 1739473_._3_._peg_._775

4. UTP:N-acetyl-alpha-D-glucosamine-1-phosphate uridylyltransferase, EC 2.7.7.23
   UTP + N-Acetyl-D-glucosamine1-phosphate <-> PPi + UDP-N-acetylglucosamine  (cytosol)
   Genes: (1739473_._3_._peg_._2411 and 1739473_._3_._peg_._2411) or 1739473_._3_._peg_._1373

5. UDP-N-acetyl-D-glucosamine 2-epimerase, EC 3.2.1.183, 5.1.3.14
   H2O + UDP-N-acetylglucosamine -> UDP + N-Acetyl-D-mannosamine  (cytosol)
   Genes: 1739473_._3_._peg_._1402

6. UDP-N-acetyl-D-glucosamine 4-epimerase, EC 5.1.3.2, 5.1.3.7
   UDP-N-acetylglucosamine <-> UDP-N-acetyl-D-galactosamine  (cytosol)
   Genes: 1739473_._3_._peg_._1397 or 1739473_._3_._peg_._2443

7. UDP-N-acetyl-D-glucosamine 2-epimerase, EC 5.1.3.14
   UDP-N-acetylglucosamine <-> UDP-N-acetyl-D-mannosamine  (cytosol)
   Genes: 1739473_._3_._peg_._1402

8. Phosphoenolpyruvate:UDP-N-acetyl-D-glucosamine 1-carboxyvinyl-transferase, EC 2.5.1.7
   UDP-N-acetylglucosamine + Phosphoenolpyruvate <-> Phosphate + UDP-N-acetylglucosamine enolpyruvate  (cytosol)
   Genes: 1739473_._3_._peg_._2431

9. UDP-N-acetylmuramate:NADP+ oxidoreductase, EC 1.1.1.158, 1.3.1.98
   NADP + UDP-MurNAc <-> NADPH + H+ + UDP-N-acetylglucosamine enolpyruvate  (cytosol)
   Genes: 1739473_._3_._peg_._1838

10. N-Acetyl-D-glucosamine-6-phosphate amidohydrolase, EC 3.5.1.25
   H2O + N-Acetyl-D-glucosamine 6-phosphate <-> Acetate + D-Glucosamine phosphate  (cytosol)
   Genes: 1739473_._3_._peg_._1455 or 1739473_._3_._peg_._753

11. D-glucosamine-6-phosphate aminohydrolase (ketol isomerizing), EC 3.5.99.6
   H2O + D-Glucosamine phosphate -> NH3 + D-fructose-6-phosphate  (cytosol)
   Genes: 1739473_._3_._peg_._2659

12. D-Glucosamine 1-phosphate 1,6-phosphomutase, EC 5.4.2.10
   D-Glucosamine1-phosphate <-> D-Glucosamine phosphate  (cytosol)
   Genes: 1739473_._3_._peg_._173 or 1739473_._3_._peg_._1784

13. UDP-glucose 4,6-hydro-lyase (UDP-4-dehydro-6-deoxy-D-glucose-forming), EC 4.2.1.76
   UDP-glucose <-> H2O + UDP-4-oxo-6-deoxy-D-glucose  (cytosol)
   Genes: 1739473_._3_._peg_._2757

14. Acetyl-CoA:D-glucosamine-1-phosphate N-acetyltransferase, EC 2.3.1.157
   Acetyl-CoA + D-Glucosamine1-phosphate -> CoA + H+ + N-Acetyl-D-glucosamine1-phosphate  (cytosol)
   Genes: 1739473_._3_._peg_._2411 and 1739473_._3_._peg_._2411

15. ATP:D-galacturonate 1-phosphotransferase, EC 2.7.1.44
   ATP + D-Galacturonate <-> ADP + H+ + D-Galacturonate 1-phosphate  (cytosol)
   Genes: 1739473_._3_._peg_._2169

Subsystem: Amino sugar and nucleotide sugar metabolism